filtered-Reactions.tbl (DriesClose/Validation-PaRMMoSaHN): pyruvate fermentation to (S)-acetoin
Organism: an organism or community that the file does not name
8 reactions and 7 genes.

1. Acetoin:NAD+ oxidoreductase (rxn01685_c0), EC 1.1.1.304
   NAD + ACTN ⇌ H+ + NADH + DTYL  (cytosol)
   Genes: MAHDIM_05655

2. pyruvate:pyruvate acetaldehydetransferase (decarboxylating) (rxn00003_c0), EC 2.2.1.6, 4.1.3.18
   H+ + 2 Pyruvate → CO2 + ALCTT  (cytosol)
   Genes: (MAHDIM_06735 or MAHDIM_06895 or MAHDIM_11745) and MAHDIM_06900

3. 2-Acetolactate pyruvate-lyase (carboxylating) (rxn02185_c0), EC 2.2.1.6, 4.1.3.18
   ALCTT + TPP ⇌ Pyruvate + 2-Hydroxyethyl-ThPP  (cytosol)
   Genes: (MAHDIM_06735 or MAHDIM_06895 or MAHDIM_11745) and MAHDIM_06900

4. pyruvate:thiamin diphosphate acetaldehydetransferase (decarboxylating) (rxn00011_c0), EC 2.2.1.6, 4.1.3.18
   H+ + Pyruvate + TPP → CO2 + 2-Hydroxyethyl-ThPP  (cytosol)
   Genes: MAHDIM_00660 and (MAHDIM_00665 or MAHDIM_06900) and (MAHDIM_06735 or MAHDIM_06895 or MAHDIM_11745)

5. (S)-2-Aceto-2-hydroxybutanoate pyruvate-lyase (carboxylating) (rxn03194_c0), EC 2.2.1.6, 4.1.3.18
   2-Hydroxyethyl-ThPP + 2-Oxobutyrate ⇌ TPP + 2-Aceto-2-hydroxybutanoate  (cytosol)
   Genes: (MAHDIM_06735 or MAHDIM_06895 or MAHDIM_11745) and MAHDIM_06900

6. (S)-2-Acetolactate pyruvate-lyase (carboxylating) (rxn15491_c0), EC 2.2.1.6, 4.1.3.18
   TPP + (2S)-2-hydroxy-2-methyl-3-oxobutanoate ⇌ Pyruvate + 2-Hydroxyethyl-ThPP  (cytosol)
   Genes: (MAHDIM_06735 or MAHDIM_06895 or MAHDIM_11745) and MAHDIM_06900

7. pyruvate:2-oxobutanoate acetaldehydetransferase (decarboxylating) (rxn08043_c0), EC 2.2.1.6, 4.1.3.18
   H+ + Pyruvate + 2-Oxobutyrate → CO2 + 2-Aceto-2-hydroxybutanoate  (cytosol)
   Genes: (MAHDIM_06735 or MAHDIM_06895 or MAHDIM_11745) and MAHDIM_06900

8. pyruvate:pyruvate acetaldehydetransferase (decarboxylating) (rxn15021_c0), EC 2.2.1.6, 4.1.3.18
   H+ + 2 Pyruvate → CO2 + (2S)-2-hydroxy-2-methyl-3-oxobutanoate  (cytosol)
   Genes: (MAHDIM_06735 or MAHDIM_06895 or MAHDIM_11745) and MAHDIM_06900